Styrene degradation in Helicobacter pylori ELS37
Subsystem of Path2Models BMID000000141035, a genome-scale metabolic model of Helicobacter pylori ELS37. It holds 2 reactions and 1 gene.
The model assigns no subsystems; reactions are grouped by the KEGG pathway of their KEGG reaction, so a group may be only a fragment of its pathway. Arrows are two-way because the pipeline did not curate directions.

- H(+) + H2O + 2-phenylacetamide <=> H(+) + NH4(+) + phenylacetate in the intracellular. 2-phenylacetamide amidohydrolase (EC 3.5.1.4), encoded by HPELS_05270.
- H2O + acrylamide <=> acrylate + NH4(+) in the intracellular. R05551 (EC 3.5.1.4, 3.5.1.49), encoded by HPELS_05270.